Pathway: Metabolic pathways - Pseudomonas lurida (part 7 of 9)
KEGG pathway pfx01100
Organism: Pseudomonas lurida (Prokaryotes > Bacteria > other Gammaproteobacteria > Pseudomonas)
Projected from a reference pathway through KEGG orthologs, so not all of it need apply to this organism.

[Further reactions]
Glycine <=> N,N-Dimethylglycine. 2 S-Adenosyl-L-methionine + Glycine <=> 2 S-Adenosyl-L-homocysteine + N,N-Dimethylglycine (R10060, EC 2.1.1.156). Catalysed by glycine/sarcosine N-methyltransferase: A7318_08950.
Glyoxylate <=> Glycolate. Glycolate + NAD+ <=> Glyoxylate + NADH + H+ (R00717, EC 1.1.1.29). Catalysed by glycerate dehydrogenase: A7318_03960.
2-Oxoglutarate <=> Succinyl-CoA. 2-Oxoglutarate + CoA + NAD+ <=> Succinyl-CoA + CO2 + NADH + H+ (R08549, EC 1.2.1.105). Catalysed by 2-oxoglutarate dehydrogenase E1 component: A7318_08075; dihydrolipoyl dehydrogenase: A7318_08085, A7318_16955; 2-oxoglutarate dehydrogenase E2 component (dihydrolipoamide succinyltransferase): A7318_08080.
D-Glutamate <=> D-Glutamine. D-Glutamine + H2O <=> D-Glutamate + Ammonia (R01579, EC 3.5.1.2, 3.5.1.38). Catalysed by glutaminase: A7318_14240; glutamin-(asparagin-)ase: A7318_17450.
L-Glutamine <=> D-Glutamine (R00579, EC 5.1.1.10). Catalysed by amino-acid racemase: A7318_13215.
(3S)-Citramalyl-CoA <=> Itaconyl-CoA. (3S)-Citramalyl-CoA <=> Itaconyl-CoA + H2O (R02491, EC 4.2.1.56). Catalysed by itaconyl-CoA hydratase / mesaconyl-C4 CoA hydratase: A7318_12055.
(3S)-Citramalyl-CoA <=> (S)-2-Methylmalate. Succinyl-CoA + (S)-2-Methylmalate <=> Succinate + (3S)-Citramalyl-CoA (R03154, EC 2.8.3.22). Catalysed by itaconate CoA-transferase: A7318_12070.
5'-Methylthioadenosine <=> 5'-S-Methyl-5'-thioinosine. 5'-Methylthioadenosine + H2O <=> 5'-S-Methyl-5'-thioinosine + Ammonia (R09660, EC 3.5.4.31). Catalysed by 5-methylthioadenosine/S-adenosylhomocysteine deaminase: A7318_07235.
Succinate semialdehyde <=> 2,4-Dihydroxyhept-2-enedioate. Succinate semialdehyde + Pyruvate <=> 2,4-Dihydroxyhept-2-enedioate (R01647, EC 4.1.2.52). Catalysed by 4-hydroxy-2-oxoheptanedioate aldolase: A7318_11910.
2-Methylpropanoyl-CoA <=> 2-Methylprop-2-enoyl-CoA. 2-Methylpropanoyl-CoA + Acceptor <=> 2-Methylprop-2-enoyl-CoA + Reduced acceptor (R02661, EC 1.3.8.1, 1.3.8.7). Catalysed by butyryl-CoA dehydrogenase: A7318_13315; acyl-CoA dehydrogenase: A7318_09775, A7318_12060, A7318_16845, A7318_19575.
2-Methylprop-2-enoyl-CoA <=> (S)-3-Hydroxyisobutyryl-CoA. 2-Methylprop-2-enoyl-CoA + H2O <=> (S)-3-Hydroxyisobutyryl-CoA (R04224, EC 4.2.1.17). Catalysed by enoyl-CoA hydratase: A7318_13320; 3-hydroxyacyl-CoA dehydrogenase / enoyl-CoA hydratase / 3-hydroxybutyryl-CoA epimerase: A7318_20155; 3-hydroxyacyl-CoA dehydrogenase / enoyl-CoA hydratase / 3-hydroxybutyryl-CoA epimerase / enoyl-CoA isomerase: A7318_06920.
(S)-3-Hydroxyisobutyrate <=> (S)-Methylmalonate semialdehyde. (S)-3-Hydroxyisobutyrate + NAD+ <=> (S)-Methylmalonate semialdehyde + NADH + H+ (R05066, EC 1.1.1.31). Catalysed by 3-hydroxyisobutyrate dehydrogenase: A7318_21325.
(S)-Methylmalonate semialdehyde <=> Propanoyl-CoA. (S)-Methylmalonate semialdehyde + CoA + NAD+ <=> Propanoyl-CoA + CO2 + NADH + H+ (R00935, EC 1.2.1.27). Catalysed by malonate-semialdehyde dehydrogenase (acetylating) / methylmalonate-semialdehyde dehydrogenase: A7318_01685, A7318_09945, A7318_21320.
(S)-Methylmalonate semialdehyde <=> L-3-Aminoisobutanoate. L-Alanine + (S)-Methylmalonate semialdehyde <=> Pyruvate + L-3-Aminoisobutanoate (R04187, EC 2.6.1.18). Catalysed by beta-alanine--pyruvate transaminase: A7318_01690.
(S)-Methylmalonate semialdehyde <=> L-3-Aminoisobutanoate. L-3-Aminoisobutanoate + 2-Oxoglutarate <=> (S)-Methylmalonate semialdehyde + L-Glutamate (R04188, EC 2.6.1.22). Catalysed by 4-aminobutyrate aminotransferase / (S)-3-amino-2-methylpropionate transaminase / 5-aminovalerate transaminase: A7318_04910.
2-Methylpropanoyl-CoA <=> [Dihydrolipoyllysine-residue (2-methylpropanoyl)transferase] S-(2-methylpropanoyl)dihydrolipoyllysine. 2-Methylpropanoyl-CoA + Enzyme N6-(dihydrolipoyl)lysine <=> CoA + [Dihydrolipoyllysine-residue (2-methylpropanoyl)transferase] S-(2-methylpropanoyl)dihydrolipoyllysine (R02662, EC 2.3.1.168). Catalysed by 2-oxoisovalerate dehydrogenase E2 component (dihydrolipoyl transacylase): A7318_16960.
D-Phenylalanine <=> Phenylpyruvate. D-Phenylalanine + H2O + Quinone <=> Phenylpyruvate + Ammonia + Hydroquinone (R01374, EC 1.4.5.1). Catalysed by D-amino-acid dehydrogenase: A7318_25350, A7318_26535.
Phenylpyruvate <=> 2-Hydroxyphenylacetate. Phenylpyruvate + Oxygen <=> 2-Hydroxyphenylacetate + CO2 (R01372, EC 1.13.11.27). Catalysed by 4-hydroxyphenylpyruvate dioxygenase: A7318_13165.
2-Phenylacetamide <=> Phenylacetic acid. 2-Phenylacetamide + H2O <=> Phenylacetic acid + Ammonia (R02540, EC 3.5.1.4). Catalysed by amidase: A7318_06140, amiE (A7318_10490), A7318_12150, A7318_17645, A7318_20735.
3-Fumarylpyruvate <=> Fumarate + Pyruvate. 3-Fumarylpyruvate + H2O <=> Fumarate + Pyruvate (R01085, EC 3.7.1.20). Catalysed by fumarylpyruvate hydrolase: A7318_11500.
L-Phenylalanine <=> N-Acetyl-L-phenylalanine. Acetyl-CoA + L-Phenylalanine <=> CoA + N-Acetyl-L-phenylalanine (R00693, EC 2.3.1.53). Catalysed by L-phenylalanine/L-methionine N-acetyltransferase: A7318_13210.
L-Phenylalanine <=> L-Tyrosine. Tetrahydrobiopterin + L-Phenylalanine + Oxygen <=> Dihydrobiopterin + L-Tyrosine + H2O (R01795, EC 1.14.16.1). Catalysed by phenylalanine-4-hydroxylase: A7318_19015.
Mandelonitrile <=> Prunasin. Prunasin + H2O <=> Mandelonitrile + D-Glucose (R02558, EC 3.2.1.21). Catalysed by beta-glucosidase: A7318_06160.
Prunasin <=> Amygdalin. Prunasin + D-Glucose <=> Amygdalin + H2O (R02985, EC 3.2.1.21). Catalysed by beta-glucosidase: A7318_06160.
Quercetin <=> Isoquercitrin. Isoquercitrin + H2O <=> Quercetin + beta-D-Glucose (R13065, EC 3.2.1.21). Catalysed by beta-glucosidase: A7318_06160.
Itaconate <=> Itaconyl-CoA. ATP + Itaconate + CoA <=> ADP + Orthophosphate + Itaconyl-CoA (R02404, EC 6.2.1.5). Catalysed by succinyl-CoA synthetase alpha subunit: A7318_08095; succinyl-CoA synthetase beta subunit: A7318_08090.
Itaconate <=> Itaconyl-CoA. Succinyl-CoA + Itaconate <=> Succinate + Itaconyl-CoA (R02407, EC 2.8.3.-). Catalysed by itaconate CoA-transferase: A7318_12070.
2-Deoxy-5-keto-D-gluconic acid 6-phosphate <=> 2-Deoxy-5-keto-D-gluconic acid. 2-Deoxy-5-keto-D-gluconic acid + ATP <=> 2-Deoxy-5-keto-D-gluconic acid 6-phosphate + ADP (R05661, EC 2.7.1.92). Catalysed by 5-dehydro-2-deoxygluconokinase: A7318_11625.
D-Ribulose 5-phosphate <=> D-Ribulose. ATP + D-Ribulose <=> ADP + D-Ribulose 5-phosphate (R01526, EC 2.7.1.16). Catalysed by ribulokinase: A7318_17020.
GTP <=> GMP. GTP + H2O <=> GMP + Diphosphate (R00426, EC 3.6.1.9). Catalysed by nucleoside triphosphate diphosphatase: A7318_19235.
GTP <=> Guanosine 3'-diphosphate 5'-triphosphate. ATP + GTP <=> AMP + Guanosine 3'-diphosphate 5'-triphosphate (R00429, EC 2.7.6.5). Catalysed by GTP pyrophosphokinase: relA (A7318_19240); GTP diphosphokinase / guanosine-3',5'-bis(diphosphate) 3'-diphosphatase: A7318_26665.
Guanosine 3'-diphosphate 5'-triphosphate <=> Guanosine 3',5'-bis(diphosphate). Guanosine 3'-diphosphate 5'-triphosphate + H2O <=> Guanosine 3',5'-bis(diphosphate) + Orthophosphate (R03409, EC 3.6.1.11, 3.6.1.40). Catalysed by exopolyphosphatase / guanosine-5'-triphosphate,3'-diphosphate pyrophosphatase: A7318_26215.
Guanosine 3',5'-bis(diphosphate) <=> GDP. Guanosine 3',5'-bis(diphosphate) + H2O <=> GDP + Diphosphate (R00336, EC 3.1.7.2). Catalysed by GTP diphosphokinase / guanosine-3',5'-bis(diphosphate) 3'-diphosphatase: A7318_26665.
GDP <=> GTP. GTP + Pyruvate <=> GDP + Phosphoenolpyruvate (R00430, EC 2.7.1.40). Catalysed by pyruvate kinase: A7318_07970, A7318_22520.
GTP <=> 3',5'-Cyclic GMP. GTP <=> 3',5'-Cyclic GMP + Diphosphate (R00434, EC 4.6.1.1). Catalysed by adenylate cyclase, class 1: A7318_26365.
Guanosine <=> Guanine. Guanosine + H2O <=> Guanine + D-Ribose (R01677, EC 3.2.2.1). Catalysed by purine nucleosidase: A7318_11855.
Guanine <=> GMP. GMP + Diphosphate <=> Guanine + 5-Phospho-alpha-D-ribose 1-diphosphate (R01229, EC 2.4.2.22, 2.4.2.8). Catalysed by hypoxanthine phosphoribosyltransferase: A7318_03875; xanthine phosphoribosyltransferase: A7318_26505.
Xanthosine <=> Xanthine. Xanthosine + H2O <=> Xanthine + D-Ribose (R02143, EC 3.2.2.1). Catalysed by purine nucleosidase: A7318_11855.
Xanthine <=> Xanthosine 5'-phosphate. Xanthosine 5'-phosphate + Diphosphate <=> Xanthine + 5-Phospho-alpha-D-ribose 1-diphosphate (R02142, EC 2.4.2.22, 2.4.2.8). Catalysed by hypoxanthine phosphoribosyltransferase: A7318_03875; xanthine phosphoribosyltransferase: A7318_26505.
Xanthosine 5'-phosphate <=> Xanthosine. Xanthosine 5'-phosphate + H2O <=> Xanthosine + Orthophosphate (R02719, EC 3.1.3.5). Catalysed by 5'-nucleotidase: A7318_07565; 5'/3'-nucleotidase: A7318_05715.
Xanthosine <=> Xanthine. Xanthosine + Orthophosphate <=> Xanthine + alpha-D-Ribose 1-phosphate (R02297, EC 2.4.2.1). Catalysed by purine/pyrimidine-nucleoside phosphorylase: A7318_18720.
dGTP <=> dGMP. dGTP + H2O <=> dGMP + Diphosphate (R01855, EC 3.6.1.-). Catalysed by XTP/dITP diphosphohydrolase: A7318_25550.
dGTP <=> Deoxyguanosine. dGTP + H2O <=> Deoxyguanosine + Triphosphate (R01856, EC 3.1.5.1). Catalysed by dGTPase: A7318_07730.
Deoxyguanosine <=> dGMP. dGMP + H2O <=> Deoxyguanosine + Orthophosphate (R01968, EC 3.1.3.5, 3.1.3.89). Catalysed by 5'-nucleotidase: A7318_07565; 5'/3'-nucleotidase: A7318_05715; 5'-nucleotidase: A7318_12585, A7318_15765.
Dihydrofolate <=> Folate. Dihydrofolate + NAD+ <=> Folate + NADH + H+ (R02235, EC 1.5.1.3). Catalysed by dihydrofolate reductase: A7318_25700.
Folate <=> Tetrahydrofolate. Tetrahydrofolate + 2 NAD+ <=> Folate + 2 NADH + 2 H+ (R00937, EC 1.5.1.3). Catalysed by dihydrofolate reductase: A7318_25700.
Tetrahydrofolate <=> 10-Formyltetrahydrofolate. 10-Formyltetrahydrofolate + H2O <=> Formate + Tetrahydrofolate (R00944, EC 3.5.1.10). Catalysed by formyltetrahydrofolate deformylase: A7318_22575, A7318_24960.
Folinic acid <=> 5,10-Methenyltetrahydrofolate. ATP + Folinic acid + H+ <=> ADP + Orthophosphate + 5,10-Methenyltetrahydrofolate (R02301, EC 6.3.3.2). Catalysed by 5-formyltetrahydrofolate cyclo-ligase: A7318_26090.
Tetrahydrofolate <=> 10-Formyltetrahydrofolate. L-Methionyl-tRNA + 10-Formyltetrahydrofolate <=> Tetrahydrofolate + N-Formylmethionyl-tRNA (R03940, EC 2.1.2.9). Catalysed by methionyl-tRNA formyltransferase: A7318_27475.
Tetrahydrofolate <=> 5,10-Methenyltetrahydrofolate. 5'-Phosphoribosylglycinamide + 5,10-Methenyltetrahydrofolate + H2O <=> 5'-Phosphoribosyl-N-formylglycinamide + Tetrahydrofolate (R04326, EC 2.1.2.2). Catalysed by phosphoribosylglycinamide formyltransferase 1: A7318_19215.
Folate <=> Tetrahydrofolate. Tetrahydrofolate + 2 NADP+ <=> Folate + 2 NADPH + 2 H+ (R00940, EC 1.5.1.3). Catalysed by dihydrofolate reductase: A7318_25700.
Dihydrofolate <=> Folate. Dihydrofolate + NADP+ <=> Folate + NADPH + H+ (R02236, EC 1.5.1.3). Catalysed by dihydrofolate reductase: A7318_25700.
L-Methionine <=> Methanethiol. O-Acetyl-L-homoserine + Methanethiol <=> L-Methionine + Acetate (R00651, EC 2.5.1.49). Catalysed by O-acetylhomoserine (thiol)-lyase: A7318_01260.
Thiosulfate <=> Sulfite. Thiosulfate + Cyanide ion <=> Sulfite + Thiocyanate (R01931, EC 2.8.1.1). Catalysed by thiosulfate/3-mercaptopyruvate sulfurtransferase: A7318_02510, A7318_25630; thiosulfate sulfurtransferase: A7318_24655.
P1,P4-Bis(5'-adenosyl)tetraphosphate <=> ADP. P1,P4-Bis(5'-adenosyl)tetraphosphate + H2O <=> 2 ADP (R00125, EC 3.6.1.41). Catalysed by bis(5'-nucleosyl)-tetraphosphatase (symmetrical): A7318_24650.
AMP <=> Adenine. AMP + H2O <=> Adenine + D-Ribose 5-phosphate (R00182, EC 3.2.2.4). Catalysed by AMP nucleosidase: A7318_24305; pyrimidine/purine-5'-nucleotide nucleosidase: A7318_07130.
Adenosine <=> Adenine. Adenosine + H2O <=> Adenine + D-Ribose (R01245, EC 3.2.2.1). Catalysed by purine nucleosidase: A7318_11855.
Adenosine <=> Adenine. Adenosine + Orthophosphate <=> Adenine + alpha-D-Ribose 1-phosphate (R01561, EC 2.4.2.1). Catalysed by purine-nucleoside/S-methyl-5'-thioadenosine phosphorylase / adenosine deaminase: A7318_03020, A7318_03260; purine/pyrimidine-nucleoside phosphorylase: A7318_18720.
AMP <=> Adenine. AMP + Diphosphate <=> Adenine + 5-Phospho-alpha-D-ribose 1-diphosphate (R00190, EC 2.4.2.7). Catalysed by adenine phosphoribosyltransferase: A7318_19570.
ATP <=> AMP. ATP + H2O <=> AMP + Diphosphate (R00087, EC 3.6.1.9). Catalysed by nucleoside triphosphate diphosphatase: A7318_19235.
ATP <=> 3',5'-Cyclic AMP. ATP <=> 3',5'-Cyclic AMP + Diphosphate (R00089, EC 4.6.1.1). Catalysed by adenylate cyclase, class 1: A7318_26365.
3',5'-Cyclic AMP <=> AMP. 3',5'-Cyclic AMP + H2O <=> AMP (R00191, EC 3.1.4.53). Catalysed by 3',5'-cyclic-AMP phosphodiesterase: A7318_02555, A7318_14315.
dATP <=> dADP. dATP + Pyruvate <=> dADP + Phosphoenolpyruvate (R01138, EC 2.7.1.40). Catalysed by pyruvate kinase: A7318_07970, A7318_22520.
dADP <=> dAMP. ATP + dAMP <=> ADP + dADP (R01547, EC 2.7.4.3). Catalysed by adenylate kinase: A7318_05430.
dAMP <=> Deoxyadenosine. dAMP + H2O <=> Deoxyadenosine + Orthophosphate (R02088, EC 3.1.3.5, 3.1.3.89). Catalysed by 5'-nucleotidase: A7318_07565; 5'/3'-nucleotidase: A7318_05715; 5'-nucleotidase: A7318_12585, A7318_15765.
Dimethyl sulfone <=> Methanesulfonic acid. Dimethyl sulfone + 2 Reduced FMN + 2 Oxygen <=> Methanesulfonic acid + Formaldehyde + 2 FMN + 2 H2O (R10203, EC 1.14.14.35). Catalysed by dimethylsulfone monooxygenase: A7318_10870.
Methanesulfonic acid <=> Sulfite. Methanesulfonic acid + Reduced FMN + Oxygen <=> FMN + Sulfite + H2O + Formaldehyde (R10206, EC 1.14.14.34, 1.14.14.5). Catalysed by FMN reductase: A7318_08685, A7318_25960; alkanesulfonate monooxygenase: A7318_08690, A7318_15235, A7318_25950.
L-Methionine <=> Methanethiol. L-Methionine + H2O <=> Methanethiol + Ammonia + 2-Oxobutanoate (R00654, EC 4.4.1.11). Catalysed by methionine-gamma-lyase: A7318_11745.
L-Methionine <=> L-Methionine S-oxide. L-Methionine + Thioredoxin disulfide + H2O <=> L-Methionine S-oxide + Thioredoxin (R02025, EC 1.8.4.14). Catalysed by L-methionine (R)-S-oxide reductase: A7318_07710.
Cob(I)yrinate a,c diamide <=> Adenosyl cobyrinate a,c diamide. Cob(I)yrinate a,c diamide + ATP <=> Adenosyl cobyrinate a,c diamide + Triphosphate (R05220, EC 2.5.1.17). Catalysed by cob(I)alamin adenosyltransferase: A7318_22610; cob(I)alamin adenosyltransferase: A7318_19175.
1-(5'-Phosphoribosyl)-5-amino-4-imidazolecarboxamide <=> 5-Amino-4-imidazolecarboxyamide. 1-(5'-Phosphoribosyl)-5-amino-4-imidazolecarboxamide + Diphosphate <=> 5-Amino-4-imidazolecarboxyamide + 5-Phospho-alpha-D-ribose 1-diphosphate (R04378, EC 2.4.2.7). Catalysed by adenine phosphoribosyltransferase: A7318_19570.
Inosine <=> Hypoxanthine. Inosine + H2O <=> Hypoxanthine + D-Ribose (R01770, EC 3.2.2.1). Catalysed by purine nucleosidase: A7318_11855.
Hypoxanthine <=> Adenine. Adenine + H2O <=> Hypoxanthine + Ammonia (R01244, EC 3.5.4.2). Catalysed by adenine deaminase: A7318_01730.
IMP <=> Hypoxanthine. IMP + Diphosphate <=> Hypoxanthine + 5-Phospho-alpha-D-ribose 1-diphosphate (R01132, EC 2.4.2.8). Catalysed by hypoxanthine phosphoribosyltransferase: A7318_03875.
Dimethylallyl diphosphate <=> tRNA containing 6-isopentenyladenosine. Dimethylallyl diphosphate + tRNA adenine <=> Diphosphate + tRNA containing 6-isopentenyladenosine (R01122, EC 2.5.1.75). Catalysed by tRNA dimethylallyltransferase: A7318_02450.
3-Methyl-2-oxobutanoic acid <=> L-Valine. L-Valine + Pyruvate <=> 3-Methyl-2-oxobutanoic acid + L-Alanine (R01215, EC 2.6.1.66). Catalysed by alanine-synthesizing transaminase: A7318_07680.
3-Methyl-2-oxobutanoic acid <=> L-Valine. L-Valine + H2O + NAD+ <=> 3-Methyl-2-oxobutanoic acid + Ammonia + NADH + H+ (R01434, EC 1.4.1.9). Catalysed by leucine dehydrogenase: A7318_04480.
3-Methyl-2-oxobutanoic acid <=> [Dihydrolipoyllysine-residue (2-methylpropanoyl)transferase] S-(2-methylpropanoyl)dihydrolipoyllysine. 3-Methyl-2-oxobutanoic acid + Enzyme N6-(lipoyl)lysine <=> [Dihydrolipoyllysine-residue (2-methylpropanoyl)transferase] S-(2-methylpropanoyl)dihydrolipoyllysine + CO2 (R01701, EC 1.2.4.4). Catalysed by 2-oxoisovalerate dehydrogenase E1 component subunit alpha: A7318_16970; 2-oxoisovalerate dehydrogenase E1 component subunit beta: A7318_16965.
2-Oxobutanoate <=> 2-(alpha-Hydroxypropyl)thiamine diphosphate. 2-Oxobutanoate + Thiamin diphosphate <=> 2-(alpha-Hydroxypropyl)thiamine diphosphate + CO2 (R10996, EC 1.2.4.4). Catalysed by 2-oxoisovalerate dehydrogenase E1 component subunit alpha: A7318_16970; 2-oxoisovalerate dehydrogenase E1 component subunit beta: A7318_16965.
2-(alpha-Hydroxypropyl)thiamine diphosphate <=> Enzyme N6-(S-propyldihydrolipoyl)lysine. 2-(alpha-Hydroxypropyl)thiamine diphosphate + Enzyme N6-(lipoyl)lysine <=> Enzyme N6-(S-propyldihydrolipoyl)lysine + Thiamin diphosphate (R10997, EC 1.2.4.4). Catalysed by 2-oxoisovalerate dehydrogenase E1 component subunit alpha: A7318_16970; 2-oxoisovalerate dehydrogenase E1 component subunit beta: A7318_16965.
(S)-3-Methyl-2-oxopentanoic acid <=> L-Isoleucine. L-Isoleucine + NAD+ + H2O <=> (S)-3-Methyl-2-oxopentanoic acid + Ammonia + NADH + H+ (R02196, EC 1.4.1.9). Catalysed by leucine dehydrogenase: A7318_04480.
(S)-3-Methyl-2-oxopentanoic acid <=> [Dihydrolipoyllysine-residue (2-methylpropanoyl)transferase] S-(2-methylbutanoyl)dihydrolipoyllysine. (S)-3-Methyl-2-oxopentanoic acid + Enzyme N6-(lipoyl)lysine <=> [Dihydrolipoyllysine-residue (2-methylpropanoyl)transferase] S-(2-methylbutanoyl)dihydrolipoyllysine + CO2 (R04225, EC 1.2.4.4). Catalysed by 2-oxoisovalerate dehydrogenase E1 component subunit alpha: A7318_16970; 2-oxoisovalerate dehydrogenase E1 component subunit beta: A7318_16965.
(S)-2-Methylbutanoyl-CoA <=> [Dihydrolipoyllysine-residue (2-methylpropanoyl)transferase] S-(2-methylbutanoyl)dihydrolipoyllysine. (S)-2-Methylbutanoyl-CoA + Enzyme N6-(dihydrolipoyl)lysine <=> CoA + [Dihydrolipoyllysine-residue (2-methylpropanoyl)transferase] S-(2-methylbutanoyl)dihydrolipoyllysine (R03174, EC 2.3.1.168). Catalysed by 2-oxoisovalerate dehydrogenase E2 component (dihydrolipoyl transacylase): A7318_16960.
alpha-D-Glucose <=> D-Fructose (R00878, EC 5.3.1.5). Catalysed by xylose isomerase: A7318_09965.
D-Fructose <=> D-Fructose 6-phosphate. ATP + D-Fructose <=> ADP + D-Fructose 6-phosphate (R00760, EC 2.7.1.4). Catalysed by fructokinase: A7318_10820.
D-Fructose 1-phosphate <=> Glycerone phosphate. D-Fructose 1-phosphate <=> Glycerone phosphate + D-Glyceraldehyde (R02568, EC 4.1.2.13). Catalysed by fructose-bisphosphate aldolase, class II: A7318_25205.
D-Fructose 1-phosphate <=> D-Fructose 1,6-bisphosphate. ATP + D-Fructose 1-phosphate <=> ADP + D-Fructose 1,6-bisphosphate (R13203, EC 2.7.1.56). Catalysed by 1-phosphofructokinase: A7318_03405.
D-Fructose <=> D-Fructose 1-phosphate. Protein N(pi)-phospho-L-histidine + D-Fructose <=> Protein histidine + D-Fructose 1-phosphate (R03232, EC 2.7.1.202). Catalysed by fructose PTS system EIIBC or EIIC component: A7318_03410.
alpha-D-Glucose <=> beta-D-Glucose (R01602, EC 5.1.3.3). Catalysed by aldose 1-epimerase: A7318_10075, A7318_16485.
beta-D-Glucose <=> beta-D-Glucose 6-phosphate. ATP + beta-D-Glucose <=> ADP + beta-D-Glucose 6-phosphate (R01600, EC 2.7.1.2). Catalysed by glucokinase: A7318_22455.
CTP <=> CMP. CTP + H2O <=> CMP + Diphosphate (R00515, EC 3.6.1.9, 3.6.1.-). Catalysed by nucleoside triphosphate diphosphatase: A7318_19235; nucleoside triphosphate pyrophosphatase: A7318_03705.
CMP <=> Cytosine. CMP + H2O <=> Cytosine + D-Ribose 5-phosphate (R00510, EC 3.2.2.10). Catalysed by pyrimidine/purine-5'-nucleotide nucleosidase: A7318_07130.
CMP <=> Cytidine. CMP + H2O <=> Cytidine + Orthophosphate (R00511, EC 3.1.3.5). Catalysed by 5'-nucleotidase: A7318_07565; 5'/3'-nucleotidase: A7318_05715.
Uracil <=> Cytosine. Cytosine + H2O <=> Uracil + Ammonia (R00974, EC 3.5.4.1). Catalysed by cytosine/creatinine deaminase: A7318_09020.
Cytidine <=> Cytosine. Cytidine + Orthophosphate <=> Cytosine + alpha-D-Ribose 1-phosphate (R02296, EC 2.4.2.2). Catalysed by purine/pyrimidine-nucleoside phosphorylase: A7318_18720.
CDP <=> CMP. ATP + CMP <=> ADP + CDP (R00512, EC 2.7.4.25). Catalysed by CMP/dCMP kinase: A7318_07270.
dCTP <=> dUTP. dCTP + H2O <=> dUTP + Ammonia (R02325, EC 3.5.4.13). Catalysed by dCTP deaminase: dcd (A7318_05735).
dUDP <=> dUMP. ATP + dUMP <=> ADP + dUDP (R02098, EC 2.7.4.9). Catalysed by dTMP kinase: A7318_20355.
L-Serine <=> D-Serine (R00589, EC 5.1.1.10). Catalysed by amino-acid racemase: A7318_13215.
D-Serine <=> Pyruvate. D-Serine <=> Pyruvate + Ammonia (R00221, EC 4.3.1.18). Catalysed by D-serine dehydratase: A7318_11385.
L-Serine <=> Dehydroalanine. L-Serine <=> Dehydroalanine + H2O (R00590, EC 4.3.1.17). Catalysed by L-serine dehydratase: A7318_04505, A7318_22775, A7318_25100.
L-Serine <=> L-Cysteine. L-Serine + Hydrogen sulfide <=> L-Cysteine + H2O (R00891, EC 4.2.1.22). Catalysed by cystathionine beta-synthase: A7318_12360.
L-Serine <=> 5,10-Methylenetetrahydromethanopterin. L-Serine + 5,6,7,8-Tetrahydromethanopterin <=> 5,10-Methylenetetrahydromethanopterin + Glycine + H2O (R09099, EC 2.1.2.1). Catalysed by glycine hydroxymethyltransferase: glyA.
D-Glycerate <=> 2-Hydroxy-3-oxopropanoate. D-Glycerate + NAD+ <=> 2-Hydroxy-3-oxopropanoate + NADH + H+ (R01745, EC 1.1.1.60). Catalysed by 2-hydroxy-3-oxopropionate reductase: A7318_07980.
D-Glycerate <=> 2-Hydroxy-3-oxopropanoate. D-Glycerate + NADP+ <=> 2-Hydroxy-3-oxopropanoate + NADPH + H+ (R01747, EC 1.1.1.60). Catalysed by 2-hydroxy-3-oxopropionate reductase: A7318_07980.
N-Acetyl-D-glucosamine <=> N-Acetyl-alpha-D-glucosamine 1-phosphate. N-Acetyl-D-glucosamine + ATP <=> N-Acetyl-alpha-D-glucosamine 1-phosphate + ADP (R08968, EC 2.7.1.162, 2.7.1.-). Catalysed by N-acetylmuramate 1-kinase: A7318_24620.
Chitobiose <=> N-Acetyl-D-glucosamine. Chitobiose + H2O <=> 2 N-Acetyl-D-glucosamine (R00022, EC 3.2.1.52). Catalysed by beta-N-acetylhexosaminidase: A7318_06965.
Uroporphyrinogen I <=> Coproporphyrinogen I. Uroporphyrinogen I <=> Coproporphyrinogen I + 4 CO2 (R04972, EC 4.1.1.37). Catalysed by uroporphyrinogen decarboxylase: A7318_01460.
Protoporphyrin <=> Magnesium protoporphyrin. ATP + Protoporphyrin + Magnesium cation + H2O <=> ADP + Orthophosphate + Magnesium protoporphyrin + 2 H+ (R03877, EC 6.6.1.1). Catalysed by magnesium chelatase subunit I: A7318_11155.
Heme <=> Heme O. Heme + H2O + trans,trans-Farnesyl diphosphate <=> Heme O + Diphosphate (R07411, EC 2.5.1.141). Catalysed by heme o synthase: A7318_21675, A7318_27720.
Heme O <=> Heme A. Heme O + H2O + 2 Acceptor <=> Heme A + 2 Reduced acceptor (R07412, EC 1.17.99.9). Catalysed by heme a synthase: A7318_27715.
Hydroxyproline <=> L-1-Pyrroline-3-hydroxy-5-carboxylate. Hydroxyproline + NAD+ <=> L-1-Pyrroline-3-hydroxy-5-carboxylate + NADH + H+ (R03291, EC 1.5.1.2). Catalysed by pyrroline-5-carboxylate reductase: A7318_12400, A7318_14815, A7318_25525.
Hydroxyproline <=> L-1-Pyrroline-3-hydroxy-5-carboxylate. Hydroxyproline + NADP+ <=> L-1-Pyrroline-3-hydroxy-5-carboxylate + NADPH + H+ (R03293, EC 1.5.1.2). Catalysed by pyrroline-5-carboxylate reductase: A7318_12400, A7318_14815, A7318_25525.
alpha-D-Ribose 1-phosphate <=> D-Ribose 5-phosphate (R01057, EC 5.4.2.2). Catalysed by phosphoglucomutase: A7318_13715; phosphomannomutase / phosphoglucomutase: A7318_26620.
UMP <=> UTP. UTP + H2O <=> UMP + Diphosphate (R00662, EC 3.6.1.9, 3.6.1.-). Catalysed by nucleoside triphosphate diphosphatase: A7318_19235; nucleoside triphosphate pyrophosphatase: A7318_03705; UTP pyrophosphatase: A7318_25190.
UMP <=> Uridine. UMP + H2O <=> Uridine + Orthophosphate (R00963, EC 3.1.3.5). Catalysed by 5'-nucleotidase: A7318_07565; 5'/3'-nucleotidase: A7318_05715.
UMP <=> Uracil. UMP + Diphosphate <=> Uracil + 5-Phospho-alpha-D-ribose 1-diphosphate (R00966, EC 2.4.2.9). Catalysed by uracil phosphoribosyltransferase: A7318_03870; pyrimidine operon attenuation protein / uracil phosphoribosyltransferase: A7318_25490.
UMP <=> Uracil. UMP + H2O <=> Uracil + D-Ribose 5-phosphate (R12955, EC 3.2.2.10). Catalysed by pyrimidine/purine-5'-nucleotide nucleosidase: A7318_07130.
Riboflavin <=> FMN. FMN + H2O <=> Riboflavin + Orthophosphate (R00548, EC 3.1.3.102). Catalysed by FMN hydrolase / 5-amino-6-(5-phospho-D-ribitylamino)uracil phosphatase: A7318_26405.
Thiamin diphosphate <=> Thiamin monophosphate. Thiamin diphosphate + H2O <=> Thiamin monophosphate + Orthophosphate (R00615, EC 3.6.1.-). Catalysed by ribosome biogenesis GTPase / thiamine phosphate phosphatase: A7318_02490.
Thiamin diphosphate <=> Thiamin triphosphate. Thiamin diphosphate + ADP <=> Thiamin triphosphate + AMP (R11319, EC 2.7.4.3). Catalysed by adenylate kinase: A7318_05430.
Inositol 1-phosphate <=> myo-Inositol. Inositol 1-phosphate + H2O <=> myo-Inositol + Orthophosphate (R01185, EC 3.1.3.25). Catalysed by myo-inositol-1(or 4)-monophosphatase: A7318_21950.
myo-Inositol <=> 2,4,6/3,5-Pentahydroxycyclohexanone. myo-Inositol + NAD+ <=> 2,4,6/3,5-Pentahydroxycyclohexanone + NADH + H+ (R01183, EC 1.1.1.18). Catalysed by myo-inositol 2-dehydrogenase / D-chiro-inositol 1-dehydrogenase: A7318_11600.
2,4,6/3,5-Pentahydroxycyclohexanone <=> 3D-3,5/4-Trihydroxycyclohexane-1,2-dione. 2,4,6/3,5-Pentahydroxycyclohexanone <=> 3D-3,5/4-Trihydroxycyclohexane-1,2-dione + H2O (R02782, EC 4.2.1.44). Catalysed by inosose dehydratase: A7318_11620.
3D-3,5/4-Trihydroxycyclohexane-1,2-dione <=> 5-Deoxy-D-glucuronate. 3D-3,5/4-Trihydroxycyclohexane-1,2-dione + H2O <=> 5-Deoxy-D-glucuronate (R08603, EC 3.7.1.22). Catalysed by 3D-(3,5/4)-trihydroxycyclohexane-1,2-dione acylhydrolase (decyclizing): A7318_11605.
5-Deoxy-D-glucuronate <=> 2-Deoxy-5-keto-D-gluconic acid (R08503, EC 5.3.1.30). Catalysed by 5-deoxy-glucuronate isomerase: A7318_11615.
Menaquinone <=> Menaquinol. Menaquinone + H+ + NADH <=> Menaquinol + NAD+ (R02964, EC 1.6.5.2). Catalysed by NAD(P)H dehydrogenase (quinone): A7318_09790, A7318_10670, A7318_23990; NAD(P)H dehydrogenase (quinone): A7318_15650.
4-Hydroxybenzoate <=> 3,4-Dihydroxybenzoate. 4-Hydroxybenzoate + Oxygen + NADPH + H+ <=> 3,4-Dihydroxybenzoate + NADP+ + H2O (R01298, EC 1.14.13.2). Catalysed by p-hydroxybenzoate 3-monooxygenase: A7318_06705.
2-Polyprenyl-6-methoxyphenol <=> 2-Polyprenyl-6-methoxy-1,4-benzoquinone. 2-Polyprenyl-6-methoxyphenol + Oxygen <=> 2-Polyprenyl-6-methoxy-1,4-benzoquinone + H2O (R08773, EC 1.14.13.-). Catalysed by 2-octaprenyl-6-methoxyphenol hydroxylase: A7318_26060.
2-Polyprenyl-6-methoxy-1,4-benzoquinone <=> 2-Polyprenyl-3-methyl-6-methoxy-1,4-benzoquinone. 2-Polyprenyl-6-methoxy-1,4-benzoquinone + S-Adenosyl-L-methionine <=> 2-Polyprenyl-3-methyl-6-methoxy-1,4-benzoquinone + S-Adenosyl-L-homocysteine (R08774). Catalysed by demethylmenaquinone methyltransferase / 2-methoxy-6-polyprenyl-1,4-benzoquinol methylase: A7318_01635.
2-Polyprenyl-3-methyl-6-methoxy-1,4-benzoquinone <=> 2-Polyprenyl-3-methyl-5-hydroxy-6-methoxy-1,4-benzoquinone. 2-Polyprenyl-3-methyl-6-methoxy-1,4-benzoquinone + Reduced acceptor + Oxygen <=> 2-Polyprenyl-3-methyl-5-hydroxy-6-methoxy-1,4-benzoquinone + Acceptor + H2O (R08775, EC 1.14.13.-). Catalysed by 3-demethoxyubiquinol 3-hydroxylase: A7318_24520.
Links Ubiquinol and Ubiquinone. 2 Ubiquinol + Oxygen + 4 H+ <=> 2 Ubiquinone + 2 H2O + 4 H+ (R11325, EC 7.1.1.7). Catalysed by cytochrome bd ubiquinol oxidase subunit I: A7318_23370; cytochrome bd ubiquinol oxidase subunit II: A7318_23365.
Links Ubiquinol and Ubiquinone. 2 Ubiquinol + Oxygen + 8 H+ <=> 2 Ubiquinone + 2 H2O + 8 H+ (R11335, EC 7.1.1.3). Catalysed by cytochrome o ubiquinol oxidase subunit II: A7318_21655; cytochrome o ubiquinol oxidase subunit I: A7318_21660.
Carboxynorspermidine <=> Norspermidine. Carboxynorspermidine <=> Norspermidine + CO2 (R09082, EC 4.1.1.96). Catalysed by carboxynorspermidine decarboxylase: A7318_14280.
meso-2,6-Diaminoheptanedioate <=> UDP-N-acetylmuramoyl-L-alanyl-gamma-D-glutamyl-meso-2,6-diaminopimelate. ATP + UDP-N-acetylmuramoyl-L-alanyl-D-glutamate + meso-2,6-Diaminoheptanedioate <=> ADP + Orthophosphate + UDP-N-acetylmuramoyl-L-alanyl-gamma-D-glutamyl-meso-2,6-diaminopimelate (R02788, EC 6.3.2.13). Catalysed by UDP-N-acetylmuramoyl-L-alanyl-D-glutamate--2,6-diaminopimelate ligase: A7318_04055.
UDP-N-acetylmuramoyl-L-alanyl-gamma-D-glutamyl-meso-2,6-diaminopimelate <=> UDP-N-acetylmuramoyl-L-alanyl-D-glutamyl-6-carboxy-L-lysyl-D-alanyl-D-alanine. ATP + UDP-N-acetylmuramoyl-L-alanyl-gamma-D-glutamyl-meso-2,6-diaminopimelate + D-Alanyl-D-alanine <=> ADP + Orthophosphate + UDP-N-acetylmuramoyl-L-alanyl-D-glutamyl-6-carboxy-L-lysyl-D-alanyl-D-alanine (R04617, EC 6.3.2.10). Catalysed by UDP-N-acetylmuramoyl-tripeptide--D-alanyl-D-alanine ligase: A7318_04060.
UDP-N-acetylmuramoyl-L-alanyl-D-glutamyl-6-carboxy-L-lysyl-D-alanyl-D-alanine <=> Undecaprenyl-diphospho-N-acetylmuramoyl-L-alanyl-D-glutamyl-meso-2,6-diaminopimeloyl-D-alanyl-D-alanine. UDP-N-acetylmuramoyl-L-alanyl-D-glutamyl-6-carboxy-L-lysyl-D-alanyl-D-alanine + di-trans,poly-cis-Undecaprenyl phosphate <=> UMP + Undecaprenyl-diphospho-N-acetylmuramoyl-L-alanyl-D-glutamyl-meso-2,6-diaminopimeloyl-D-alanyl-D-alanine (R05630, EC 2.7.8.13). Catalysed by phospho-N-acetylmuramoyl-pentapeptide-transferase: A7318_04065.
Undecaprenyl-diphospho-N-acetylmuramoyl-L-alanyl-D-glutamyl-meso-2,6-diaminopimeloyl-D-alanyl-D-alanine <=> Undecaprenyl-diphospho-N-acetylmuramoyl-(N-acetylglucosamine)-L-alanyl-D-glutamyl-meso-2,6-diaminopimeloyl-D-alanyl-D-alanine. Undecaprenyl-diphospho-N-acetylmuramoyl-L-alanyl-D-glutamyl-meso-2,6-diaminopimeloyl-D-alanyl-D-alanine + UDP-N-acetyl-alpha-D-glucosamine <=> Undecaprenyl-diphospho-N-acetylmuramoyl-(N-acetylglucosamine)-L-alanyl-D-glutamyl-meso-2,6-diaminopimeloyl-D-alanyl-D-alanine + UDP (R05032, EC 2.4.1.227). Catalysed by UDP-N-acetylglucosamine--N-acetylmuramyl-(pentapeptide) pyrophosphoryl-undecaprenol N-acetylglucosamine transferase: A7318_04080.
UDP-glucose <=> D-Glucose 1-phosphate. UDP-glucose + H2O <=> UMP + D-Glucose 1-phosphate (R00287, EC 3.6.1.9). Catalysed by nucleoside triphosphate diphosphatase: A7318_19235.
alpha,alpha'-Trehalose 6-phosphate <=> D-Glucose. H2O + alpha,alpha'-Trehalose 6-phosphate <=> D-Glucose + D-Glucose 6-phosphate (R00837, EC 3.2.1.93). Catalysed by trehalose-6-phosphate hydrolase: A7318_22115.
UDP-glucose <=> Cellulose. UDP-glucose + Cellulose <=> UDP + Cellulose (R02889, EC 2.4.1.12). Catalysed by cellulose synthase (UDP-forming): A7318_00805.
Cellobiose <=> D-Glucose. Cellobiose + H2O <=> 2 D-Glucose (R00306, EC 3.2.1.21). Catalysed by beta-glucosidase: A7318_06160.
Cellodextrin <=> Cellobiose. Cellodextrin + (n-2) H2O <=> (n-2) D-Glucose + Cellobiose (R02887, EC 3.2.1.21). Catalysed by beta-glucosidase: A7318_06160.
beta-D-Glucoside <=> D-Glucose. beta-D-Glucoside + H2O <=> D-Glucose + ROH (R03527, EC 3.2.1.21). Catalysed by beta-glucosidase: A7318_06160.
D-Glucarate <=> 5-Dehydro-4-deoxy-D-glucarate. D-Glucarate <=> 5-Dehydro-4-deoxy-D-glucarate + H2O (R02752, EC 4.2.1.40). Catalysed by glucarate dehydratase: A7318_18045.
5-Dehydro-4-deoxy-D-glucarate <=> 2,5-Dioxopentanoate. 5-Dehydro-4-deoxy-D-glucarate <=> 2,5-Dioxopentanoate + H2O + CO2 (R02279, EC 4.2.1.41). Catalysed by 5-dehydro-4-deoxyglucarate dehydratase: A7318_03635.
